# Metabolic pathways - Chlorocebus sabaeus (green monkey) (part 3 of 14)
KEGG pathway csab01100
Organism: Chlorocebus sabaeus (green monkey) (Eukaryotes > Animals > Mammals > Primates)
Projected from a reference pathway through KEGG orthologs, so not all of it need apply to this organism.

C19-Steroid hormone biosynthesis (androgen backdoor pathway), pregnenolone => androsterone => dihydrotestosterone (module M00977, complete in this genome)
(1) Pregnenolone <=> 17alpha-Hydroxypregnenolone. Pregnenolone + [Reduced NADPH---hemoprotein reductase] + Oxygen <=> 17alpha-Hydroxypregnenolone + [Oxidized NADPH---hemoprotein reductase] + H2O (R03783, EC 1.14.14.19). Catalysed by steroid 17alpha-monooxygenase / 17alpha-hydroxyprogesterone deacetylase: CYP17A1 (103216445).
(2) 17alpha-Hydroxypregnenolone <=> 17alpha-Hydroxyprogesterone. 17alpha-Hydroxypregnenolone + NAD+ <=> 17alpha-Hydroxyprogesterone + NADH + H+ (R03327, EC 1.1.1.145, 5.3.3.1). Catalysed by 3beta-hydroxy-Delta5-steroid dehydrogenase / steroid Delta-isomerase: 103224104, HSD3B2 (103224109).
(3) 17alpha-Hydroxyprogesterone <=> 5alpha-Pregnan-17alpha-ol-3,20-dione. 5alpha-Pregnan-17alpha-ol-3,20-dione + NADP+ <=> 17alpha-Hydroxyprogesterone + NADPH + H+ (R13215, EC 1.3.1.22). Catalysed by 3-oxo-5-alpha-steroid 4-dehydrogenase 1: SRD5A1 (103214971).
(4) 5alpha-Pregnan-17alpha-ol-3,20-dione <=> 5alpha-Pregnane-3alpha,17alpha-diol-20-one. 5alpha-Pregnan-17alpha-ol-3,20-dione + NADH + H+ <=> 5alpha-Pregnane-3alpha,17alpha-diol-20-one + NAD+ (R13216, EC 1.1.1.239, 1.1.1.357). Catalysed by 3alpha-hydroxysteroid 3-dehydrogenase / chlordecone reductase: AKR1C4; 17beta-estradiol 17-dehydrogenase / all-trans-retinol dehydrogenase (NAD+) / 3alpha(17beta)-hydroxysteroid dehydrogenase (NAD+): HSD17B6 (103238543). Alternatively: 5alpha-Pregnan-17alpha-ol-3,20-dione + NADPH + H+ <=> 5alpha-Pregnane-3alpha,17alpha-diol-20-one + NADP+ (R13217, EC 1.1.1.357). Catalysed by 3alpha-hydroxysteroid 3-dehydrogenase / chlordecone reductase: AKR1C4.
(5) 5alpha-Pregnane-3alpha,17alpha-diol-20-one <=> Androsterone. 5alpha-Pregnane-3alpha,17alpha-diol-20-one + [Reduced NADPH---hemoprotein reductase] + Oxygen <=> Androsterone + Acetate + [Oxidized NADPH---hemoprotein reductase] + H2O (R13218, EC 1.14.14.32). Catalysed by steroid 17alpha-monooxygenase / 17alpha-hydroxyprogesterone deacetylase: CYP17A1.
(6) Androsterone <=> Androstan-3alpha,17beta-diol. Androstan-3alpha,17beta-diol + NAD+ <=> Androsterone + NADH + H+ (R13039, EC 1.1.1.51, 1.1.1.-). Catalysed by aldo-keto reductase family 1 member C3: AKR1C3 (103237812), AKR1C8 (103237813), 103237816; hydroxysteroid 17beta dehydrogenase 11: HSD17B11 (103235932). Alternatively: Androsterone + NADPH + H+ <=> Androstan-3alpha,17beta-diol + NADP+ (R13219, EC 1.1.1.51, 1.1.1.64). Catalysed by aldo-keto reductase family 1 member C3: AKR1C3, AKR1C8, 103237816; testosterone 17beta-dehydrogenase (NADP+): HSD17B3 (103219820).
(7) Androstan-3alpha,17beta-diol <=> Dihydrotestosterone. Androstan-3alpha,17beta-diol + NAD+ <=> Dihydrotestosterone + NADH + H+ (R04330, EC 1.1.1.239, 1.1.1.-). Catalysed by 17beta-estradiol 17-dehydrogenase / all-trans-retinol dehydrogenase (NAD+) / 3alpha(17beta)-hydroxysteroid dehydrogenase (NAD+): HSD17B6; 11-cis-retinol dehydrogenase / 3alpha-hydroxysteroid dehydrogenase: RDH5 (103238482); retinol dehydrogenase / 3alpha-hydroxysteroid dehydrogenase: DHRS9 (103217264). Alternatively: Androstan-3alpha,17beta-diol + NADP+ <=> Dihydrotestosterone + NADPH + H+ (R08963, EC 1.1.1.357, 1.1.1.50). Catalysed by 3alpha-hydroxysteroid 3-dehydrogenase / chlordecone reductase: AKR1C4.

Methionine salvage pathway (module M00034, complete in this genome)
(1) L-Methionine <=> S-Adenosyl-L-methionine. Orthophosphate + Diphosphate + S-Adenosyl-L-methionine <=> ATP + L-Methionine + H2O (R00177, EC 2.5.1.6). Catalysed by S-adenosylmethionine synthetase: MAT1A (103215916), MAT2A (103219945), MAT2B (103244929).
(2) S-Adenosyl-L-methionine <=> S-Adenosylmethioninamine. S-Adenosyl-L-methionine + H+ <=> S-Adenosylmethioninamine + CO2 (R00178, EC 4.1.1.50). Catalysed by S-adenosylmethionine decarboxylase: AMD1 (103240566).
(3) S-Adenosylmethioninamine <=> 5'-Methylthioadenosine. S-Adenosylmethioninamine + Putrescine <=> 5'-Methylthioadenosine + Spermidine (R01920, EC 2.5.1.16). Catalysed by spermidine synthase: SRM (103225616).
(4) 5'-Methylthioadenosine <=> 5-Methylthio-D-ribose. Reaction R01401. No gene is listed for this step.
(5) 5-Methylthio-D-ribose <=> S-Methyl-5-thio-D-ribose 1-phosphate. Reaction R04143. No gene is listed for this step.
  Alternative to steps 4-5: 5'-Methylthioadenosine <=> S-Methyl-5-thio-D-ribose 1-phosphate. 5'-Methylthioadenosine + Orthophosphate <=> Adenine + S-Methyl-5-thio-D-ribose 1-phosphate (R01402, EC 2.4.2.28). Catalysed by 5'-methylthioadenosine phosphorylase: MTAP (103219363); purine-nucleoside/S-methyl-5'-thioadenosine phosphorylase / adenosine deaminase: LACC1 (103214352).
(6) S-Methyl-5-thio-D-ribose 1-phosphate <=> S-Methyl-5-thio-D-ribulose 1-phosphate (R04420, EC 5.3.1.23). Catalysed by methylthioribose-1-phosphate isomerase: MRI1 (103234020).
(7) S-Methyl-5-thio-D-ribulose 1-phosphate <=> 2,3-Diketo-5-methylthiopentyl-1-phosphate. S-Methyl-5-thio-D-ribulose 1-phosphate <=> 2,3-Diketo-5-methylthiopentyl-1-phosphate + H2O (R07392, EC 4.2.1.109). Catalysed by methylthioribulose-1-phosphate dehydratase: APIP (103237836).
(8) 2,3-Diketo-5-methylthiopentyl-1-phosphate <=> 2-Hydroxy-3-keto-5-methylthiopentenyl-1-phosphate. Reaction R07393. No gene is listed for this step.
(9) 2-Hydroxy-3-keto-5-methylthiopentenyl-1-phosphate <=> 1,2-Dihydroxy-5-(methylthio)pent-1-en-3-one. Reaction R07394. No gene is listed for this step.
  Alternative to steps 8-9: 2,3-Diketo-5-methylthiopentyl-1-phosphate <=> 1,2-Dihydroxy-5-(methylthio)pent-1-en-3-one. 2,3-Diketo-5-methylthiopentyl-1-phosphate + H2O <=> 1,2-Dihydroxy-5-(methylthio)pent-1-en-3-one + Orthophosphate (R07395, EC 3.1.3.77). Catalysed by enolase-phosphatase E1: ENOPH1 (103235888).
(10) 1,2-Dihydroxy-5-(methylthio)pent-1-en-3-one <=> 4-Methylthio-2-oxobutanoic acid. 1,2-Dihydroxy-5-(methylthio)pent-1-en-3-one + Oxygen <=> 4-Methylthio-2-oxobutanoic acid + Formate (R07364, EC 1.13.11.54). Catalysed by 1,2-dihydroxy-3-keto-5-methylthiopentene dioxygenase: ADI1 (103220917).
(11) 4-Methylthio-2-oxobutanoic acid <=> L-Methionine. 4-Methylthio-2-oxobutanoic acid + L-Glutamate <=> L-Methionine + 2-Oxoglutarate (R07396, EC 2.6.1.5). Catalysed by tyrosine aminotransferase: TAT (103233171).

Leucine degradation, leucine => acetoacetate + acetyl-CoA (module M00036, complete in this genome)
(1) L-Leucine <=> 4-Methyl-2-oxopentanoate. L-Leucine + 2-Oxoglutarate <=> 4-Methyl-2-oxopentanoate + L-Glutamate (R01090, EC 2.6.1.42). Catalysed by branched-chain amino acid aminotransferase: BCAT1 (103218755), BCAT2 (103234999).
(2) 4-Methyl-2-oxopentanoate + Enzyme N6-(lipoyl)lysine => [Dihydrolipoyllysine-residue (2-methylpropanoyl)transferase] S-(3-methylbutanoyl)dihydrolipoyllysine. 4-Methyl-2-oxopentanoate + Thiamin diphosphate <=> 3-Methyl-1-hydroxybutyl-ThPP + CO2 (R07601, EC 1.2.4.4). Catalysed by 2-oxoisovalerate dehydrogenase E1 component subunit alpha: BCKDHA (103234732); 2-oxoisovalerate dehydrogenase E1 component subunit beta: BCKDHB (103239988). Then: 3-Methyl-1-hydroxybutyl-ThPP + Enzyme N6-(lipoyl)lysine <=> [Dihydrolipoyllysine-residue (2-methylpropanoyl)transferase] S-(3-methylbutanoyl)dihydrolipoyllysine + Thiamin diphosphate (R07602, EC 1.2.4.4). Catalysed by 2-oxoisovalerate dehydrogenase E1 component subunit alpha: BCKDHA; 2-oxoisovalerate dehydrogenase E1 component subunit beta: BCKDHB.
(3) [Dihydrolipoyllysine-residue (2-methylpropanoyl)transferase] S-(3-methylbutanoyl)dihydrolipoyllysine <=> 3-Methylbutanoyl-CoA + Enzyme N6-(dihydrolipoyl)lysine. 3-Methylbutanoyl-CoA + Enzyme N6-(dihydrolipoyl)lysine <=> CoA + [Dihydrolipoyllysine-residue (2-methylpropanoyl)transferase] S-(3-methylbutanoyl)dihydrolipoyllysine (R04097, EC 2.3.1.168). Catalysed by 2-oxoisovalerate dehydrogenase E2 component (dihydrolipoyl transacylase): DBT (103224370).
(4) Enzyme N6-(dihydrolipoyl)lysine <=> Enzyme N6-(lipoyl)lysine. Reaction R07618 (DLD), as in step 6 of module M00009.
(5) From the product of step 3: 3-Methylbutanoyl-CoA <=> 3-Methylcrotonyl-CoA. 3-Methylbutanoyl-CoA + FAD <=> 3-Methylcrotonyl-CoA + FADH2 (R04095, EC 1.3.8.4, 1.3.8.7). Catalysed by acyl-CoA dehydrogenase: ACADM; isovaleryl-CoA dehydrogenase: IVD (103245833).
(6) 3-Methylcrotonyl-CoA <=> 3-Methylglutaconyl-CoA. ATP + 3-Methylcrotonyl-CoA + HCO3- <=> ADP + Orthophosphate + 3-Methylglutaconyl-CoA (R04138, EC 6.4.1.4). Catalysed by 3-methylcrotonyl-CoA carboxylase alpha subunit: MCCC1 (103221157); 3-methylcrotonyl-CoA carboxylase beta subunit: MCCC2 (103222889).
(7) 3-Methylglutaconyl-CoA <=> (S)-3-Hydroxy-3-methylglutaryl-CoA. (S)-3-Hydroxy-3-methylglutaryl-CoA <=> 3-Methylglutaconyl-CoA + H2O (R02085, EC 4.2.1.18). Catalysed by methylglutaconyl-CoA hydratase: AUH (103219737).
(8) (S)-3-Hydroxy-3-methylglutaryl-CoA <=> Acetoacetate. (S)-3-Hydroxy-3-methylglutaryl-CoA <=> Acetyl-CoA + Acetoacetate (R01360, EC 4.1.3.4). Catalysed by hydroxymethylglutaryl-CoA lyase: HMGCL (103225387), HMGCLL1 (103243989).

GPI-anchor biosynthesis, core oligosaccharide (module M00065, complete in this genome)
(1) 1-Phosphatidyl-D-myo-inositol <=> (GlcNAc)1 (Ino-P)1. UDP-N-acetyl-D-glucosamine + 1-Phosphatidyl-D-myo-inositol <=> UDP + G00143 (R05916, EC 2.4.1.198). Catalysed by phosphatidylinositol N-acetylglucosaminyltransferase subunit A: PIGA (103231634); phosphatidylinositol N-acetylglucosaminyltransferase subunit H: PIGH (103229210); phosphatidylinositol N-acetylglucosaminyltransferase subunit C: PIGC (103230585); phosphatidylinositol N-acetylglucosaminyltransferase subunit Q: PIGQ (103225490); phosphatidylinositol N-acetylglucosaminyltransferase subunit P: PIGP (103218700); dolichol phosphate-mannose biosynthesis regulatory protein: DPM2 (103239816); phosphatidylinositol N-acetylglucosaminyltransferase subunit Y: PIGY (103235957).
(2) (GlcNAc)1 (Ino-P)1 <=> (GlcN)1 (Ino-P)1. G00143 + H2O <=> G00144 + Acetate (R05917, EC 3.5.1.89). Catalysed by N-acetylglucosaminylphosphatidylinositol deacetylase: PIGL (103242452), 103242566.
(3) (GlcN)1 (Ino-P)1 <=> (GlcN)1 (Ino(acyl)-P)1. G00144 + Palmitoyl-CoA <=> G00145 + CoA (R05918, EC 2.3.-.-). Catalysed by glucosaminylphosphatidylinositol acyltransferase: PIGW (103242799).
(4) (GlcN)1 (Ino(acyl)-P)1 <=> (GlcN)1 (Ino(acyl)-P)1 (Man)1. Dolichyl phosphate D-mannose + G00145 <=> Dolichyl phosphate + G00146 (R05919, EC 2.4.1.-). Catalysed by GPI mannosyltransferase 1 subunit M: PIGM (103223736); GPI mannosyltransferase 1 subunit X: PIGX (103242064).
(5) (GlcN)1 (Ino(acyl)-P)1 (Man)1 <=> (GlcN)1 (Ino(acyl)-P)1 (Man)2. G00146 + Dolichyl phosphate D-mannose <=> G13128 + Dolichyl phosphate (R12350, EC 2.4.1.-). Catalysed by GPI mannosyltransferase 2: PIGV (103225312).
(6) (GlcN)1 (Ino(acyl)-P)1 (Man)2 <=> (GlcN)1 (Ino(acyl)-P)1 (Man)2 (EtN)1 (P)1. G13128 + Phosphatidylethanolamine <=> G00148 + 1,2-Diacyl-sn-glycerol (R12351, EC 2.7.-.-). Catalysed by GPI ethanolamine phosphate transferase 1: PIGN (103244175).
(7) (GlcN)1 (Ino(acyl)-P)1 (Man)2 (EtN)1 (P)1 <=> (GlcN)1 (Ino(acyl)-P)1 (Man)3 (EtN)1 (P)1. Dolichyl phosphate D-mannose + G00148 <=> Dolichyl phosphate + G00149 (R05922, EC 2.4.1.-). Catalysed by GPI mannosyltransferase 3: PIGB (103245586).
(8) (GlcN)1 (Ino(acyl)-P)1 (Man)3 (EtN)1 (P)1 <=> (GlcN)1 (Ino(acyl)-P)1 (Man)3 (EtN)2 (P)2. Phosphatidylethanolamine + G00149 <=> 1,2-Diacyl-sn-glycerol + G13044 (R08107, EC 2.7.-.-). Catalysed by GPI ethanolamine phosphate transferase 2/3 subunit F: PIGF (103220340); GPI ethanolamine phosphate transferase 3 subunit O: PIGO (103219233).
(9) (GlcN)1 (Ino(acyl)-P)1 (Man)3 (EtN)2 (P)2 <=> (GlcN)1 (Ino(acyl)-P)1 (Man)3 (EtN)3 (P)3. Phosphatidylethanolamine + G13044 <=> 1,2-Diacyl-sn-glycerol + G13152 (R12702, EC 2.7.-.-). Catalysed by GPI ethanolamine phosphate transferase 2/3 subunit F: PIGF; ethanolamine phosphate transferase 2 subunit G: PIGG (103246520).

Gluconeogenesis, oxaloacetate => fructose-6P (module M00003, complete in this genome)
(1) Oxaloacetate <=> Phosphoenolpyruvate. GTP + Oxaloacetate <=> GDP + Phosphoenolpyruvate + CO2 (R00431, EC 4.1.1.32). Catalysed by phosphoenolpyruvate carboxykinase (GTP): PCK2 (103228704), PCK1 (103243712). Alternatively: ITP + Oxaloacetate <=> IDP + Phosphoenolpyruvate + CO2 (R00726, EC 4.1.1.32). Catalysed by phosphoenolpyruvate carboxykinase (GTP): PCK2, PCK1.
(2) Phosphoenolpyruvate <=> 2-Phospho-D-glycerate. Reaction R00658 (ENO4, ENO2, ENO1, ENO3), as in step 9 of module M00001.
(3) 2-Phospho-D-glycerate <=> 3-Phospho-D-glycerate. Reaction R01518 (103216341, PGAM1, 103226062, PGAM2, 103227967, 103230363, 103231516, BPGM), as in step 8 of module M00001.
(4) 3-Phospho-D-glycerate <=> 3-Phospho-D-glyceroyl phosphate. Reaction R01512 (PGK2, PGK1), as in step 7 of module M00001.
(5) 3-Phospho-D-glyceroyl phosphate <=> D-Glyceraldehyde 3-phosphate. Reaction R01061 (GAPDH, GAPDHS), as in step 6 of module M00001.
(6) D-Glyceraldehyde 3-phosphate <=> Glycerone phosphate. Reaction R01015 (TPI1, 103232529, 103248111), as in step 5 of module M00001.
(7) Glycerone phosphate + D-Glyceraldehyde 3-phosphate <=> D-Fructose 1,6-bisphosphate. Reaction R01068 (ALDOB, ALDOA, ALDOC), as in step 4 of module M00001.
(8) D-Fructose 1,6-bisphosphate <=> D-Fructose 6-phosphate. D-Fructose 1,6-bisphosphate + H2O <=> D-Fructose 6-phosphate + Orthophosphate (R00762, EC 3.1.3.11). Catalysed by fructose-1,6-bisphosphatase I: FBP1 (103219839), FBP2 (103219840).

Glucuronate pathway (uronate pathway) (module M00014, complete in this genome)
(1) UDP-glucose <=> UDP-glucuronate. UDP-glucose + H2O + 2 NAD+ <=> UDP-glucuronate + 2 NADH + 2 H+ (R00286, EC 1.1.1.22). Catalysed by UDPglucose 6-dehydrogenase: UGDH (103246199).
(2) UDP-glucuronate <=> beta-D-Glucuronoside. UDP-glucuronate + ROH <=> UDP + beta-D-Glucuronoside (R01383, EC 2.4.1.17). Catalysed by glucuronosyltransferase: 103218110, 103218113, 103218114, 103235585, 103235588, 103235590, 103235708, 103235720, 103235724.
(3) beta-D-Glucuronoside <=> D-Glucuronate. H2O + beta-D-Glucuronoside <=> D-Glucuronate + Alcohol (R01478, EC 3.2.1.31). Catalysed by beta-glucuronidase: 103223016, GUSB (103246571), 103246928; klotho: KL (103214258).
(4) D-Glucuronate <=> L-Gulonate. L-Gulonate + NADP+ <=> D-Glucuronate + NADPH + H+ (R01481, EC 1.1.1.2). Catalysed by alcohol dehydrogenase (NADP+): AKR1A1 (103224909).
(5) L-Gulonate <=> 3-Dehydro-L-gulonate. L-Gulonate + NAD+ <=> 3-Dehydro-L-gulonate + NADH + H+ (R02640, EC 1.1.1.45). Catalysed by L-gulonate 3-dehydrogenase: CRYL1 (103248964).
(6) 3-Dehydro-L-gulonate <=> L-Xylulose. 3-Dehydro-L-gulonate <=> L-Xylulose + CO2 (R01905, EC 4.1.1.34). Catalysed by dehydro-L-gulonate decarboxylase: BKGD (103248238).
(7) L-Xylulose <=> Xylitol. Xylitol + NADP+ <=> L-Xylulose + NADPH + H+ (R01904, EC 1.1.1.10). Catalysed by L-xylulose reductase: DCXR (103243749).
(8) Xylitol <=> D-Xylulose. Xylitol + NAD+ <=> D-Xylulose + NADH + H+ (R01896, EC 1.1.1.14). Catalysed by L-iditol 2-dehydrogenase: 103221304, SORD (103245712).
(9) D-Xylulose <=> D-Xylulose 5-phosphate. ATP + D-Xylulose <=> ADP + D-Xylulose 5-phosphate (R01639, EC 2.7.1.17). Catalysed by xylulokinase: XYLB (103221057).

N-glycan biosynthesis, complex type (module M00075, complete in this genome)
(1) (GlcNAc)3 (Man)5 (Asn)1 <=> (GlcNAc)3 (Man)3 (Asn)1. G00013 + 2 H2O <=> G00014 + 2 alpha-D-Mannose (R05984, EC 3.2.1.114). Catalysed by alpha-mannosidase II: MAN2A2 (103231182), MAN2A1 (103244316).
(2) (GlcNAc)3 (Man)3 (Asn)1 <=> (GlcNAc)4 (Man)3 (Asn)1. UDP-N-acetyl-D-glucosamine + G00014 <=> UDP + G00015 (R05985, EC 2.4.1.143). Catalysed by alpha-1,6-mannosyl-glycoprotein beta-1,2-N-acetylglucosaminyltransferase: MGAT2 (103228939).
(3) (GlcNAc)4 (Man)3 (Asn)1 <=> (GlcNAc)5 (Man)3 (Asn)1. UDP-N-acetyl-D-glucosamine + G00015 <=> UDP + G00019 (R05986, EC 2.4.1.144). Catalysed by beta-1,4-mannosyl-glycoprotein beta-1,4-N-acetylglucosaminyltransferase: MGAT3 (103223343).
(4) From the product of step 2: (GlcNAc)4 (Man)3 (Asn)1 <=> (GlcNAc)5 (Man)3 (Asn)1. UDP-N-acetyl-D-glucosamine + G00015 <=> UDP + G00020 (R05987, EC 2.4.1.145). Catalysed by alpha-1,3-mannosylglycoprotein beta-1,4-N-acetylglucosaminyltransferase A/B: MGAT4D (103236295), MGAT4A (103241101), MGAT4B (103245113).
(5) (GlcNAc)5 (Man)3 (Asn)1 <=> (GlcNAc)6 (Man)3 (Asn)1. UDP-N-acetyl-D-glucosamine + G00020 <=> UDP + G00021 (R05991, EC 2.4.1.155). Catalysed by alpha-1,3(6)-mannosylglycoprotein beta-1,6-N-acetyl-glucosaminyltransferase: MGAT5 (103216975); mannosyl alpha-1,6-glycoprotein beta-1,6-N-acetyl-glucosaminyltransferase, isozyme B: MGAT5B (103242981).
(6) (GlcNAc)6 (Man)3 (Asn)1 <=> (GlcNAc)7 (Man)3 (Asn)1. UDP-N-acetyl-D-glucosamine + G00021 <=> UDP + G00022 (R05992, EC 2.4.1.201). Catalysed by alpha-1,3-mannosylglycoprotein beta-1,4-N-acetylglucosaminyltransferase C: 103230293, MGAT4C (103238817).
(7) From the product of step 2: (GlcNAc)4 (Man)3 (Asn)1 <=> Core fucose. GDP-L-fucose + G00015 <=> GDP + Core fucose (R05988, EC 2.4.1.68). Catalysed by glycoprotein 6-alpha-L-fucosyltransferase: FUT8 (103229185).
(8) Core fucose <=> (Gal)2 (GlcNAc)4 (LFuc)1 (Man)3 (Asn)1. 2 UDP-D-galactose + Core fucose <=> 2 UDP + G00017 (R05989, EC 2.4.1.38). Catalysed by beta-1,4-galactosyltransferase 1: B4GALT1 (103219294); beta-1,4-galactosyltransferase 2: B4GALT2 (103224947); beta-1,4-galactosyltransferase 3: B4GALT3 (103223692).
(9) (Gal)2 (GlcNAc)4 (LFuc)1 (Man)3 (Asn)1 <=> DS 3. 2 CMP-N-acetylneuraminate + G00017 <=> 2 CMP + DS 3 (R05990, EC 2.4.3.1). Catalysed by beta-galactoside alpha-2,6-sialyltransferase (sialyltransferase 1): ST6GAL1 (103241877).

Adenine ribonucleotide degradation, AMP => Urate (module M00958, complete in this genome)
(1) AMP <=> IMP. AMP + H2O <=> IMP + Ammonia (R00181, EC 3.5.4.6). Catalysed by AMP deaminase: AMPD1 (103224170), AMPD2 (103224281), AMPD3 (103240330).
(2) IMP <=> Inosine. IMP + H2O <=> Inosine + Orthophosphate (R01126, EC 3.1.3.5). Catalysed by 5'-nucleotidase: NT5C2 (103216452), NT5C1B (103220742), NT5C1A (103225054), NT5DC4 (103241374), NT5M (103242471), NT5C (103243056); 5'-nucleotidase: NT5E (103240043).
(3) From the substrate of step 1: AMP <=> Adenosine. AMP + H2O <=> Adenosine + Orthophosphate (R00183, EC 3.1.3.5). Catalysed by 5'-nucleotidase: NT5C2, NT5C1B, NT5C1A, NT5DC4, NT5M, NT5C; 5'-nucleotidase: NT5E.
(4) Adenosine <=> Inosine. Adenosine + H2O <=> Inosine + Ammonia (R01560, EC 3.5.4.4). Catalysed by adenosine deaminase: ADA (103245568); purine-nucleoside/S-methyl-5'-thioadenosine phosphorylase / adenosine deaminase: LACC1; adenosine deaminase CECR1: CECR1 (103222870).
(5) Inosine <=> Hypoxanthine. Inosine + Orthophosphate <=> Hypoxanthine + alpha-D-Ribose 1-phosphate (R01863, EC 2.4.2.1). Catalysed by purine-nucleoside phosphorylase: PNP (103231345); purine-nucleoside/S-methyl-5'-thioadenosine phosphorylase / adenosine deaminase: LACC1.
(6) Hypoxanthine <=> Xanthine. Hypoxanthine + NAD+ + H2O <=> Xanthine + NADH + H+ (R01768, EC 1.17.1.4). Catalysed by xanthine dehydrogenase/oxidase: XDH (103220539). Alternatively: Hypoxanthine + Oxygen + H2O <=> Xanthine + Hydrogen peroxide (R01769, EC 1.17.3.2). Catalysed by xanthine dehydrogenase/oxidase: XDH.
(7) Xanthine <=> Urate. Xanthine + NAD+ + H2O <=> Urate + NADH + H+ (R02103, EC 1.17.1.4). Catalysed by xanthine dehydrogenase/oxidase: XDH. Alternatively: Xanthine + H2O + Oxygen <=> Urate + Hydrogen peroxide (R02107, EC 1.17.3.2). Catalysed by xanthine dehydrogenase/oxidase: XDH.

Deoxyribonucleotide biosynthesis, ADP/GDP/CDP/UDP => dATP/dGTP/dCTP/dUTP (module M00053, complete in this genome)
(1) ADP <=> dADP. dADP + Thioredoxin disulfide + H2O <=> Thioredoxin + ADP (R02017, EC 1.17.4.1). Catalysed by ribonucleoside-diphosphate reductase subunit M1: RRM1 (103247970); ribonucleoside-diphosphate reductase subunit M2: RRM2 (103220834), RRM2B (103237238).
(2) dADP <=> dATP. ATP + dADP <=> ADP + dATP (R01137, EC 2.7.4.6). Catalysed by nucleoside-diphosphate kinase: NME4 (103225399), NME3 (103226217), NME6 (103227579), NME7 (103230625), NME2 (103242911), NME1 (103242912); adenylate/nucleoside-diphosphate kinase: AK9 (103240599).
(3) New starting compound: GDP <=> dGDP. dGDP + Thioredoxin disulfide + H2O <=> GDP + Thioredoxin (R02019, EC 1.17.4.1). Catalysed by ribonucleoside-diphosphate reductase subunit M1: RRM1; ribonucleoside-diphosphate reductase subunit M2: RRM2, RRM2B.
(4) dGDP <=> dGTP. ATP + dGDP <=> ADP + dGTP (R01857, EC 2.7.4.6). Catalysed by nucleoside-diphosphate kinase: NME4, NME3, NME6, NME7, NME2, NME1; adenylate/nucleoside-diphosphate kinase: AK9.
(5) New starting compound: CDP <=> dCDP. dCDP + Thioredoxin disulfide + H2O <=> Thioredoxin + CDP (R02024, EC 1.17.4.1). Catalysed by ribonucleoside-diphosphate reductase subunit M1: RRM1; ribonucleoside-diphosphate reductase subunit M2: RRM2, RRM2B.
(6) dCDP <=> dCTP. ATP + dCDP <=> ADP + dCTP (R02326, EC 2.7.4.6). Catalysed by nucleoside-diphosphate kinase: NME4, NME3, NME6, NME7, NME2, NME1; adenylate/nucleoside-diphosphate kinase: AK9.
(7) New starting compound: UDP <=> dUDP. dUDP + Thioredoxin disulfide + H2O <=> Thioredoxin + UDP (R02018, EC 1.17.4.1). Catalysed by ribonucleoside-diphosphate reductase subunit M1: RRM1; ribonucleoside-diphosphate reductase subunit M2: RRM2, RRM2B.
(8) dUDP <=> dUTP. ATP + dUDP <=> ADP + dUTP (R02331, EC 2.7.4.6). Catalysed by nucleoside-diphosphate kinase: NME4, NME3, NME6, NME7, NME2, NME1; adenylate/nucleoside-diphosphate kinase: AK9.

Heparan sulfate degradation (module M00078, complete in this genome)
(1) Heparan sulfate <=> (GlcA)2 (GlcN)1 (GlcNAc)1 (LIdoA)1 (S)4. Heparan sulfate + H2O <=> Heparan sulfate + G13034 (R07811, EC 3.2.1.166, 3.2.1.-). Catalysed by heparanase: HPSE (103235901); heparanase 2: HPSE2 (103216367).
(2) (GlcA)2 (GlcN)1 (GlcNAc)1 (LIdoA)1 (S)4 <=> (GlcA)2 (GlcN)1 (GlcNAc)1 (LIdoA)1 (S)3. G13034 + H2O <=> G13035 + Sulfate (R07812, EC 3.1.6.13). Catalysed by iduronate 2-sulfatase: IDS (103232717).
(3) (GlcA)2 (GlcN)1 (GlcNAc)1 (LIdoA)1 (S)3 <=> (GlcA)2 (GlcN)1 (GlcNAc)1 (S)3. G13035 + H2O <=> G13036 + L-Iduronic acid (R07813, EC 3.2.1.76). Catalysed by L-iduronidase: IDUA (103246507).
(4) (GlcA)2 (GlcN)1 (GlcNAc)1 (S)3 <=> (GlcA)2 (GlcN)1 (GlcNAc)1 (S)2. G13036 + H2O <=> G13037 + Sulfate (R07814, EC 3.10.1.1). Catalysed by N-sulfoglucosamine sulfohydrolase: SGSH (103243692).
(5) (GlcA)2 (GlcN)1 (GlcNAc)1 (S)2 <=> (GlcA)2 (GlcNAc)2 (S)2. Acetyl-CoA + G13037 <=> CoA + G13038 (R07815, EC 2.3.1.78). Catalysed by heparan-alpha-glucosaminide N-acetyltransferase: HGSNAT (103215704).
(6) (GlcA)2 (GlcNAc)2 (S)2 <=> (GlcA)2 (GlcNAc)1 (S)2. G13038 + H2O <=> G13039 + N-Acetyl-D-glucosamine (R07816, EC 3.2.1.50). Catalysed by alpha-N-acetylglucosaminidase: NAGLU (103243405).
(7) (GlcA)2 (GlcNAc)1 (S)2 <=> (GlcA)2 (GlcNAc)1 (S)1. Reaction R07817. No gene is listed for this step.
(8) (GlcA)2 (GlcNAc)1 (S)1 <=> (GlcA)1 (GlcNAc)1 (S)1. G13040 + H2O <=> G09660 + D-Glucuronate (R07818, EC 3.2.1.31). Catalysed by beta-glucuronidase: 103223016, GUSB, 103246928.
(9) (GlcA)1 (GlcNAc)1 (S)1 <=> (GlcA)1 (GlcNAc)1. G09660 + H2O <=> G02632 + Sulfate (R07819, EC 3.1.6.14). Catalysed by N-acetylglucosamine-6-sulfatase: GNS (103238645).

beta-Oxidation, peroxisome, VLCFA (module M00861, complete in this genome)
(1) (6Z,9Z,12Z,15Z,18Z,21Z)-Tetracosahexaenoyl-CoA => (2E,6Z,9Z,12Z,15Z,18Z,21Z)-Tetracosaheptaenoyl-CoA. (6Z,9Z,12Z,15Z,18Z,21Z)-Tetracosahexaenoyl-CoA + Oxygen <=> (2E,6Z,9Z,12Z,15Z,18Z,21Z)-Tetracosaheptaenoyl-CoA + Hydrogen peroxide (R07934, EC 1.3.3.6). Catalysed by acyl-CoA oxidase: ACOX1, ACOX3.
(2) (2E,6Z,9Z,12Z,15Z,18Z,21Z)-Tetracosaheptaenoyl-CoA => (3R,6Z,9Z,12Z,15Z,18Z,21Z)-3-Hydroxytetracosahexaenoyl-CoA. (3R,6Z,9Z,12Z,15Z,18Z,21Z)-3-Hydroxytetracosahexaenoyl-CoA <=> (2E,6Z,9Z,12Z,15Z,18Z,21Z)-Tetracosaheptaenoyl-CoA + H2O (R07935, EC 4.2.1.119). Catalysed by (3R)-3-hydroxyacyl-CoA dehydrogenase / 3a,7a,12a-trihydroxy-5b-cholest-24-enoyl-CoA hydratase / enoyl-CoA hydratase 2: HSD17B4.
(3) (3R,6Z,9Z,12Z,15Z,18Z,21Z)-3-Hydroxytetracosahexaenoyl-CoA => (6Z,9Z,12Z,15Z,18Z,21Z)-3-Oxotetracosahexaenoyl-CoA. (3R,6Z,9Z,12Z,15Z,18Z,21Z)-3-Hydroxytetracosahexaenoyl-CoA + NAD+ <=> (6Z,9Z,12Z,15Z,18Z,21Z)-3-Oxotetracosahexaenoyl-CoA + NADH + H+ (R07936, EC 1.1.1.-). Catalysed by (3R)-3-hydroxyacyl-CoA dehydrogenase / 3a,7a,12a-trihydroxy-5b-cholest-24-enoyl-CoA hydratase / enoyl-CoA hydratase 2: HSD17B4.
(4) (6Z,9Z,12Z,15Z,18Z,21Z)-3-Oxotetracosahexaenoyl-CoA => (4Z,7Z,10Z,13Z,16Z,19Z)-Docosahexaenoyl-CoA. (4Z,7Z,10Z,13Z,16Z,19Z)-Docosahexaenoyl-CoA + Acetyl-CoA <=> CoA + (6Z,9Z,12Z,15Z,18Z,21Z)-3-Oxotetracosahexaenoyl-CoA (R07937, EC 2.3.1.16, 2.3.1.176). Catalysed by acetyl-CoA acyltransferase 1: ACAA1; sterol carrier protein 2: SCP2.
(5) New starting compound: (6Z,9Z,12Z,15Z,18Z)-Tetracosapentaenoyl-CoA => (2E,6Z,9Z,12Z,15Z,18Z)-Tetracosahexaenoyl-CoA. (6Z,9Z,12Z,15Z,18Z)-Tetracosapentaenoyl-CoA + Oxygen <=> (2E,6Z,9Z,12Z,15Z,18Z)-Tetracosahexaenoyl-CoA + Hydrogen peroxide (R07950, EC 1.3.3.6). Catalysed by acyl-CoA oxidase: ACOX1, ACOX3.
(6) (2E,6Z,9Z,12Z,15Z,18Z)-Tetracosahexaenoyl-CoA => (3R,6Z,9Z,12Z,15Z,18Z)-3-Hydroxytetracosapentaenoyl-CoA. (3R,6Z,9Z,12Z,15Z,18Z)-3-Hydroxytetracosapentaenoyl-CoA <=> (2E,6Z,9Z,12Z,15Z,18Z)-Tetracosahexaenoyl-CoA + H2O (R07951, EC 4.2.1.119). Catalysed by (3R)-3-hydroxyacyl-CoA dehydrogenase / 3a,7a,12a-trihydroxy-5b-cholest-24-enoyl-CoA hydratase / enoyl-CoA hydratase 2: HSD17B4.
(7) (3R,6Z,9Z,12Z,15Z,18Z)-3-Hydroxytetracosapentaenoyl-CoA => (6Z,9Z,12Z,15Z,18Z)-3-Oxotetracosapentaenoyl-CoA. (3R,6Z,9Z,12Z,15Z,18Z)-3-Hydroxytetracosapentaenoyl-CoA + NAD+ <=> (6Z,9Z,12Z,15Z,18Z)-3-Oxotetracosapentaenoyl-CoA + NADH + H+ (R07952, EC 1.1.1.-). Catalysed by (3R)-3-hydroxyacyl-CoA dehydrogenase / 3a,7a,12a-trihydroxy-5b-cholest-24-enoyl-CoA hydratase / enoyl-CoA hydratase 2: HSD17B4.
(8) (6Z,9Z,12Z,15Z,18Z)-3-Oxotetracosapentaenoyl-CoA => (4Z,7Z,10Z,13Z,16Z)-Docosapentaenoyl-CoA. (4Z,7Z,10Z,13Z,16Z)-Docosapentaenoyl-CoA + Acetyl-CoA <=> CoA + (6Z,9Z,12Z,15Z,18Z)-3-Oxotetracosapentaenoyl-CoA (R07953, EC 2.3.1.16, 2.3.1.176). Catalysed by acetyl-CoA acyltransferase 1: ACAA1; sterol carrier protein 2: SCP2.

Heme biosynthesis, animals and fungi, glycine => heme (module M00868, complete in this genome)
(1) Glycine <=> 5-Aminolevulinate. Succinyl-CoA + Glycine <=> 5-Aminolevulinate + CoA + CO2 (R00830, EC 2.3.1.37). Catalysed by 5-aminolevulinate synthase: ALAS1 (103227717), ALAS2 (103232039).
(2) 5-Aminolevulinate <=> Porphobilinogen. 2 5-Aminolevulinate <=> Porphobilinogen + 2 H2O (R00036, EC 4.2.1.24). Catalysed by porphobilinogen synthase: ALAD (103218987).
(3) Porphobilinogen <=> Hydroxymethylbilane. 4 Porphobilinogen + H2O <=> Hydroxymethylbilane + 4 Ammonia (R00084, EC 2.5.1.61). Catalysed by hydroxymethylbilane synthase: HMBS (103248618).
(4) Hydroxymethylbilane <=> Uroporphyrinogen III. Hydroxymethylbilane <=> Uroporphyrinogen III + H2O (R03165, EC 4.2.1.75). Catalysed by uroporphyrinogen-III synthase: UROS (103216678).
(5) Uroporphyrinogen III <=> Coproporphyrinogen III. Uroporphyrinogen III <=> Coproporphyrinogen III + 4 CO2 (R03197, EC 4.1.1.37). Catalysed by uroporphyrinogen decarboxylase: UROD (103224922).
(6) Coproporphyrinogen III <=> Protoporphyrinogen IX. Coproporphyrinogen III + Oxygen <=> Protoporphyrinogen IX + 2 CO2 + 2 H2O (R03220, EC 1.3.3.3). Catalysed by coproporphyrinogen III oxidase: CPOX (103228475).
(7) Protoporphyrinogen IX <=> Protoporphyrin. Protoporphyrinogen IX + 3 Oxygen <=> Protoporphyrin + 3 Hydrogen peroxide (R03222, EC 1.3.3.4). Catalysed by protoporphyrinogen/coproporphyrinogen III oxidase: PPOX (103223691).
(8) Protoporphyrin <=> Heme. Protoporphyrin + Fe2+ <=> Heme + 2 H+ (R00310, EC 4.98.1.1). Catalysed by protoporphyrin/coproporphyrin ferrochelatase: FECH (103244221).

NAD biosynthesis, tryptophan => quinolinate => NAD (module M00912, complete in this genome)
(1) L-Tryptophan <=> L-Formylkynurenine. L-Tryptophan + Oxygen <=> L-Formylkynurenine (R00678, EC 1.13.11.11, 1.13.11.52). Catalysed by tryptophan 2,3-dioxygenase: TDO2 (103236430); indoleamine 2,3-dioxygenase: IDO2 (103215667), IDO1 (103215668).
(2) L-Formylkynurenine <=> L-Kynurenine. L-Formylkynurenine + H2O <=> Formate + L-Kynurenine (R01959, EC 3.5.1.9). Catalysed by arylformamidase: AFMID (103243652).
(3) L-Kynurenine <=> 3-Hydroxy-L-kynurenine. L-Kynurenine + Oxygen + NADPH + H+ <=> 3-Hydroxy-L-kynurenine + NADP+ + H2O (R01960, EC 1.14.13.9). Catalysed by kynurenine 3-monooxygenase: KMO (103231057).
(4) 3-Hydroxy-L-kynurenine <=> 3-Hydroxyanthranilate. 3-Hydroxy-L-kynurenine + H2O <=> 3-Hydroxyanthranilate + L-Alanine (R02668, EC 3.7.1.3). Catalysed by kynureninase: KYNU (103217028).
(5) 3-Hydroxyanthranilate <=> 2-Amino-3-carboxymuconate semialdehyde. 3-Hydroxyanthranilate + Oxygen <=> 2-Amino-3-carboxymuconate semialdehyde (R02665, EC 1.13.11.6). Catalysed by 3-hydroxyanthranilate 3,4-dioxygenase: HAAO (103220394).
(6) 2-Amino-3-carboxymuconate semialdehyde <=> Quinolinate. Quinolinate + H2O <=> 2-Amino-3-carboxymuconate semialdehyde (R04293). Non-enzymatic.
(7) Quinolinate <=> Nicotinate D-ribonucleotide. Nicotinate D-ribonucleotide + Diphosphate + CO2 <=> Quinolinate + 5-Phospho-alpha-D-ribose 1-diphosphate (R03348, EC 2.4.2.19). Catalysed by nicotinate-nucleotide pyrophosphorylase (carboxylating): QPRT (103230847).
(8) Nicotinate D-ribonucleotide <=> Deamino-NAD+. ATP + Nicotinate D-ribonucleotide <=> Diphosphate + Deamino-NAD+ (R03005, EC 2.7.7.1, 2.7.7.18). Catalysed by nicotinamide mononucleotide adenylyltransferase: NMNAT1 (103225985), NMNAT2 (103230457), NMNAT3 (103241582).
(9) Deamino-NAD+ <=> NAD+. ATP + Deamino-NAD+ + L-Glutamine + H2O <=> AMP + Diphosphate + NAD+ + L-Glutamate (R00257, EC 6.3.5.1). Catalysed by NAD+ synthase (glutamine-hydrolysing): NADSYN1 (103243603).

Ubiquinone biosynthesis, eukaryotes, 4-hydroxybenzoate + polyprenyl-PP => ubiquinone (module M00128, complete in this genome)
(1) 4-Hydroxybenzoate + all-trans-Polyprenyl diphosphate <=> 4-Hydroxy-3-polyprenylbenzoate. all-trans-Polyprenyl diphosphate + 4-Hydroxybenzoate <=> 4-Hydroxy-3-polyprenylbenzoate + Diphosphate (R05000, EC 2.5.1.39). Catalysed by 4-hydroxybenzoate polyprenyltransferase: COQ2 (103235900).
(2) 4-Hydroxy-3-polyprenylbenzoate <=> 3,4-Dihydroxy-5-polyprenylbenzoate. 4-Hydroxy-3-polyprenylbenzoate + 2 Reduced [2Fe-2S] ferredoxin + Oxygen + 2 H+ <=> 3,4-Dihydroxy-5-polyprenylbenzoate + 2 Oxidized [2Fe-2S] ferredoxin + H2O (R08770, EC 1.14.15.45). Catalysed by 4-hydroxy-3-polyprenylbenzoate 5-hydroxylase / 2-methoxy-6-polyprenylphenol 4-hydroxylase: COQ6 (103229321).
